One subsystem of Model Exported from COBRA Toolbox (emilpaulitz/PCM), a genome-scale metabolic model of an organism or community that the file does not name: 3 reactions and 1 gene.

- NADP+ + 5,6-Dihydrouracil ⇌ NADPH + H+, proton + Uracil in the chloroplast. 5,6-Dihydrouracil:NADP+ oxidoreductase (EC 1.3.1.2), encoded by lcl_NW_015948811.1_prot_XP_016489977.1_80446.
- H2O, water + H+, proton + 3-Ureidopropionate → CO2, carbon dioxide + Ammonia + beta-Alanine in the chloroplast. 3-ureidopropanoate amidohydrolase (EC 3.5.1.6), encoded by unknown gene. Evidence and GPR from Uniprot or BRENDA
- H2O, water + 5,6-Dihydrouracil ⇌ 3-Ureidopropionate in the chloroplast. 5,6-dihydrouracil amidohydrolase (EC 3.5.2.2), encoded by unknown gene. Evidence and GPR from Uniprot or BRENDA

Subsystem: MetaCyc:uracil degradation I (reductive)